Phosphatidylcholine Biosynthesis PC(22:4(7Z,10Z,13Z,16Z)/18:2(9Z,12Z)) (SMP0150390, PW152059)

Organism: Bos taurus
Category: Metabolite Pathway / Metabolic
Propagated by homology from SMP0014890

Description:
Phosphatidylcholines (PC) are a class of phospholipids that incorporate a phosphocholine headgroup into a diacylglycerol backbone. They are the most abundant phospholipid in eukaryotic cell membranes and has both structural and signalling roles. In eukaryotes, there exist two phosphatidylcholine biosynthesis pathways: the Kennedy pathway and the methylation pathway. The Kennedy pathway begins with the direct phosphorylation of free choline into phosphocholine followed by conversion into CDP-choline and subsequently phosphatidylcholine. It is the major synthesis route in animals. The methylation pathway involves the 3 successive methylations of phosphatidylethanolamine to form phosphatidylcholine. The first reaction of the Kennedy pathway involves the cytosol-localized enzyme choline/ethanolamine kinase catalyzing the conversion of choline into phosphocholine. Second, choline-phosphate cytidylyltransferase, localized to the endoplasmic reticulum membrane, catalyzes the conversion of phosphocholine to CDP-choline. Last, choline/ethanolaminephosphotransferase catalyzes phosphatidylcholine biosynthesis from CDP-choline. It requires either magnesium or manganese ions as cofactors. A parallel Kennedy pathway forms phosphatidylethanolamine from ethanolamine - the only difference being a different enzyme, ethanolamine-phosphate cytidylyltransferase, catalyzing the second step. Phosphatidylethanolamine is also synthesized from phosphatidylserine in the mitochondrial membrane by phosphatidylserine decarboxylase. Phosphatidylethanolamine funnels into the methylation pathway in which phosphatidylethanolamine N-methyltransferase (PEMT) then catalyzes three sequential N-methylation steps to convert phosphatidylethanolamine to phosphatidylcholine. PEMT uses S-adenosyl-L-methionine as a methyl donor.

Reactions among these elements:
1. Ethanolamine + Adenosine triphosphate => O-Phosphoethanolamine + Adenosine diphosphate + Hydrogen Ion; catalysed by Choline/ethanolamine kinase
2. Cytidine triphosphate + O-Phosphoethanolamine => Pyrophosphate + CDP-ethanolamine; catalysed by Ethanolamine-phosphate cytidylyltransferase (PCYT2)
3. CDP-ethanolamine + DG(22:4(7Z,10Z,13Z,16Z)/18:2(9Z,12Z)/0:0) => Cytidine monophosphate + PE(22:4(7Z,10Z,13Z,16Z)/18:2(9Z,12Z)); catalysed by Choline/ethanolaminephosphotransferase
4. S-Adenosylmethionine + PE(22:4(7Z,10Z,13Z,16Z)/18:2(9Z,12Z)) => S-Adenosylhomocysteine + PE-NMe(22:4(7Z,10Z,13Z,16Z)/18:2(9Z,12Z)); catalysed by Phosphatidylethanolamine N-methyltransferase
5. PE-NMe(22:4(7Z,10Z,13Z,16Z)/18:2(9Z,12Z)) + S-Adenosylmethionine => PE-NMe2(22:4(7Z,10Z,13Z,16Z)/18:2(9Z,12Z)) + S-Adenosylhomocysteine; catalysed by Phosphatidylethanolamine N-methyltransferase
6. S-Adenosylmethionine + PE-NMe2(22:4(7Z,10Z,13Z,16Z)/18:2(9Z,12Z)) => S-Adenosylhomocysteine + PC(22:4(7Z,10Z,13Z,16Z)/18:2(9Z,12Z)); catalysed by Phosphatidylethanolamine N-methyltransferase
7. Choline + Adenosine triphosphate => Phosphorylcholine + Adenosine diphosphate; catalysed by Choline/ethanolamine kinase
8. Phosphorylcholine + Cytidine triphosphate + Hydrogen Ion => CDP-Choline + Pyrophosphate; catalysed by Choline-phosphate cytidylyltransferase (PCYT2)
9. CDP-Choline + DG(22:4(7Z,10Z,13Z,16Z)/18:2(9Z,12Z)/0:0) => Cytidine monophosphate + Hydrogen Ion + PC(22:4(7Z,10Z,13Z,16Z)/18:2(9Z,12Z)); catalysed by Choline/ethanolaminephosphotransferase
10. Phosphorylcholine => CDP-Choline; catalysed by Choline-phosphate cytidylyltransferase A (PCYT2)
11. PS(22:4(7Z,10Z,13Z,16Z)/18:2(9Z,12Z)) => PE(22:4(7Z,10Z,13Z,16Z)/18:2(9Z,12Z)) + Carbon dioxide; catalysed by Phosphatidylserine decarboxylase

Proteins:
Ethanolamine-phosphate cytidylyltransferase (PCYT2, Q5EA75); Phosphatidylethanolamine N-methyltransferase (PEMT, Q7YRH6); Choline-phosphate cytidylyltransferase; Choline/ethanolamine kinase; Choline/EthanolaminePhosphoTransferase

Genes in the diagram:
CHKA, CHPT1

Metabolites:
Adenosine diphosphate; Adenosine triphosphate; Carbon dioxide; CDP-Choline; CDP-ethanolamine; Choline; Cytidine monophosphate; Cytidine triphosphate; DG(22:4(7Z,10Z,13Z,16Z)/18:2(9Z,12Z)/0:0); Ethanolamine; Hydrogen Ion; O-Phosphoethanolamine; PC(22:4(7Z,10Z,13Z,16Z)/18:2(9Z,12Z)); PE(22:4(7Z,10Z,13Z,16Z)/18:2(9Z,12Z)); PE-NMe(22:4(7Z,10Z,13Z,16Z)/18:2(9Z,12Z)); PE-NMe2(22:4(7Z,10Z,13Z,16Z)/18:2(9Z,12Z)); Phosphorylcholine; PS(22:4(7Z,10Z,13Z,16Z)/18:2(9Z,12Z)); Pyrophosphate; S-Adenosylhomocysteine; S-Adenosylmethionine

References:
PMID 16305752, PMID 19393038, PMID 6859873